A KEGG organism pathway
Organism: Escherichia coli O157:H7 EDL933 (EHEC) (Prokaryotes > Bacteria > Enterobacteria > Escherichia)
The steps and any description are KEGG's general ones. This genome's genes are matched to them by orthology.

[Reaction sequence 1]
(1) UDP-N-acetyl-alpha-D-glucosamine => UDP-3-O-(3-hydroxytetradecanoyl)-N-acetylglucosamine. (3R)-3-Hydroxytetradecanoyl-[acyl-carrier protein] + UDP-N-acetyl-alpha-D-glucosamine <=> Acyl-carrier protein + UDP-3-O-(3-hydroxytetradecanoyl)-N-acetylglucosamine (R04567, EC 2.3.1.129). Catalysed by UDP-N-acetylglucosamine acyltransferase: lpxA (Z0193).
(2) UDP-3-O-(3-hydroxytetradecanoyl)-N-acetylglucosamine => UDP-3-O-(3-hydroxytetradecanoyl)-D-glucosamine. UDP-3-O-(3-hydroxytetradecanoyl)-N-acetylglucosamine + H2O <=> UDP-3-O-(3-hydroxytetradecanoyl)-D-glucosamine + Acetate (R04587, EC 3.5.1.108). Catalysed by UDP-3-O-[3-hydroxymyristoyl] N-acetylglucosamine deacetylase: lpxC (Z0106).
(3) UDP-3-O-(3-hydroxytetradecanoyl)-D-glucosamine => UDP-2,3-bis(3-hydroxytetradecanoyl)glucosamine. UDP-3-O-(3-hydroxytetradecanoyl)-D-glucosamine + (3R)-3-Hydroxytetradecanoyl-[acyl-carrier protein] <=> UDP-2,3-bis(3-hydroxytetradecanoyl)glucosamine + Acyl-carrier protein (R04550, EC 2.3.1.191). Catalysed by UDP-3-O-[3-hydroxymyristoyl] glucosamine N-acyltransferase: lpxD (Z0191).
(4) UDP-2,3-bis(3-hydroxytetradecanoyl)glucosamine => Lipid X. UDP-2,3-bis(3-hydroxytetradecanoyl)glucosamine + H2O <=> UMP + Lipid X (R04549, EC 3.6.1.54). Catalysed by UDP-2,3-diacylglucosamine hydrolase: ybbF (Z0679).
(5) UDP-2,3-bis(3-hydroxytetradecanoyl)glucosamine + Lipid X => Lipid A disaccharide. UDP-2,3-bis(3-hydroxytetradecanoyl)glucosamine + Lipid X <=> UDP + Lipid A disaccharide (R04606, EC 2.4.1.182). Catalysed by lipid-A-disaccharide synthase: lpxB (Z0194).
(6) Lipid A disaccharide => 2,3,2'3'-Tetrakis(3-hydroxytetradecanoyl)-D-glucosaminyl-1,6-beta-D-glucosamine 1,4'-bisphosphate. ATP + Lipid A disaccharide <=> ADP + 2,3,2'3'-Tetrakis(3-hydroxytetradecanoyl)-D-glucosaminyl-1,6-beta-D-glucosamine 1,4'-bisphosphate (R04657, EC 2.7.1.130). Catalysed by tetraacyldisaccharide 4'-kinase: ycaH (Z1261).
(7) 2,3,2'3'-Tetrakis(3-hydroxytetradecanoyl)-D-glucosaminyl-1,6-beta-D-glucosamine 1,4'-bisphosphate => 3-Deoxy-D-manno-octulosonyl-lipid IV(A). 2,3,2'3'-Tetrakis(3-hydroxytetradecanoyl)-D-glucosaminyl-1,6-beta-D-glucosamine 1,4'-bisphosphate + CMP-3-deoxy-D-manno-octulosonate <=> 3-Deoxy-D-manno-octulosonyl-lipid IV(A) + CMP (R04658, EC 2.4.99.12). Catalysed by 3-deoxy-D-manno-octulosonic-acid transferase: kdtA (Z5057).
(8) 3-Deoxy-D-manno-octulosonyl-lipid IV(A) => KDO2-lipid IVA. 3-Deoxy-D-manno-octulosonyl-lipid IV(A) + CMP-3-deoxy-D-manno-octulosonate <=> KDO2-lipid IVA + CMP (R05074, EC 2.4.99.13). Catalysed by 3-deoxy-D-manno-octulosonic-acid transferase: kdtA.
(9) KDO2-lipid IVA => Lauroyl-KDO2-lipid IV(A). Dodecanoyl-[acyl-carrier protein] + KDO2-lipid IVA <=> Lauroyl-KDO2-lipid IV(A) + Acyl-carrier protein (R05146, EC 2.3.1.241). Catalysed by Kdo2-lipid IVA lauroyltransferase/acyltransferase: Z1690.
(10) Lauroyl-KDO2-lipid IV(A) => KDO2-lipid A. Tetradecanoyl-[acp] + Lauroyl-KDO2-lipid IV(A) <=> KDO2-lipid A + Acyl-carrier protein (R05075, EC 2.3.1.243). Catalysed by lauroyl-Kdo2-lipid IVA myristoyltransferase: msbB (Z2907), Z_L7029.

[Further reactions]
- 1-Dephospho-KDO2-lipid A => 1-PEtN-KDO2-lipid A. Phosphatidylethanolamine + 1-Dephospho-KDO2-lipid A <=> Diacylglycerol + 1-PEtN-KDO2-lipid A (R12202, EC 2.7.8.43). Catalysed by lipid A ethanolaminephosphotransferase: Z1140, Z1579, yjdB (Z5716).
- 4'-Dephosphorylated 1-PEtN-KDO-lipid A => H. pylori KDO-lipid A. 4'-Dephosphorylated 1-PEtN-KDO-lipid A + H2O <=> H. pylori KDO-lipid A + (R)-3-(Tetradecanoyloxy)hexadecanoic acid (R12204, EC 3.1.1.-). Catalysed by lipid A 3-O-deacylase: Z0955.
- Undecaprenyl phosphate alpha-L-Ara4N + 2,3,2'3'-Tetrakis(3-hydroxytetradecanoyl)-D-glucosaminyl-1,6-beta-D-glucosamine 1,4'-bisphosphate => Lipid IIA. Undecaprenyl phosphate alpha-L-Ara4N + 2,3,2'3'-Tetrakis(3-hydroxytetradecanoyl)-D-glucosaminyl-1,6-beta-D-glucosamine 1,4'-bisphosphate <=> Lipid IIA + di-trans,poly-cis-Undecaprenyl phosphate (R09773, EC 2.4.2.43). Catalysed by 4-amino-4-deoxy-L-arabinose transferase: Z3515.
- Lipid IIA => Lipid IIB. Palmitoylphosphatidylcholine + Lipid IIA <=> 2-Acyl-sn-glycero-3-phosphocholine + Lipid IIB (R12206, EC 2.3.1.251). Catalysed by lipid IVA palmitoyltransferase: crcA (Z0767).
- 2,3,2'3'-Tetrakis(3-hydroxytetradecanoyl)-D-glucosaminyl-1,6-beta-D-glucosamine 1,4'-bisphosphate => Lipid IVB. Palmitoylphosphatidylcholine + 2,3,2'3'-Tetrakis(3-hydroxytetradecanoyl)-D-glucosaminyl-1,6-beta-D-glucosamine 1,4'-bisphosphate <=> 2-Acyl-sn-glycero-3-phosphocholine + Lipid IVB (R12187, EC 2.3.1.251). Catalysed by lipid IVA palmitoyltransferase: crcA.
- Undecaprenyl phosphate alpha-L-Ara4N + Lipid IVB => Lipid IIB. Undecaprenyl phosphate alpha-L-Ara4N + Lipid IVB <=> Lipid IIB + di-trans,poly-cis-Undecaprenyl phosphate (R12207, EC 2.4.2.43). Catalysed by 4-amino-4-deoxy-L-arabinose transferase: Z3515.
- Deacyl-lipid IVA => Deacyl-lipid IVB. Palmitoylphosphatidylcholine + Deacyl-lipid IVA <=> 2-Acyl-sn-glycero-3-phosphocholine + Deacyl-lipid IVB (R12200, EC 2.3.1.251). Catalysed by lipid IVA palmitoyltransferase: crcA.
- KDO2-lipid IVA => (9Z)-Hexadec-9-enoyl-KDO2-lipid IV(A). Hexadecenoyl-[acyl-carrier protein] + KDO2-lipid IVA <=> (9Z)-Hexadec-9-enoyl-KDO2-lipid IV(A) + Acyl-carrier protein (R10906, EC 2.3.1.242). Catalysed by KDO2-lipid IV(A) palmitoleoyltransferase: ddg (Z3643).
- (9Z)-Hexadec-9-enoyl-KDO2-lipid IV(A) => Palmitoleoyl-myristoyl-KDO2-lipid A. Tetradecanoyl-[acp] + (9Z)-Hexadec-9-enoyl-KDO2-lipid IV(A) <=> Palmitoleoyl-myristoyl-KDO2-lipid A + Acyl-carrier protein (R12197, EC 2.3.1.243). Catalysed by lauroyl-Kdo2-lipid IVA myristoyltransferase: msbB, Z_L7029.
- Undecaprenyl phosphate alpha-L-Ara4N + KDO2-lipid A => alpha-Kdo-(2->4)-alpha-Kdo-(2->6)-[4-P-L-Ara4N]-lipid A. KDO2-lipid A + Undecaprenyl phosphate alpha-L-Ara4N <=> alpha-Kdo-(2->4)-alpha-Kdo-(2->6)-[4-P-L-Ara4N]-lipid A + di-trans,poly-cis-Undecaprenyl phosphate (R09781, EC 2.4.2.43). Catalysed by 4-amino-4-deoxy-L-arabinose transferase: Z3515.
- KDO2-lipid A => KDO2-lipid A 1-diphosphate. di-trans,poly-cis-Undecaprenyl diphosphate + KDO2-lipid A <=> di-trans,poly-cis-Undecaprenyl phosphate + KDO2-lipid A 1-diphosphate (R11186, EC 2.7.4.29). Catalysed by Kdo2-lipid A phosphotransferase: Z3433.
- KDO2-lipid A => PEtN-KDO2-lipid A. Phosphatidylethanolamine + KDO2-lipid A <=> 1,2-Diacyl-sn-glycerol + PEtN-KDO2-lipid A (R11204, EC 2.7.8.42). Catalysed by KDO II ethanolaminephosphotransferase: yhjW (Z4964).
- KDO2-lipid A => KDO2-lipid A 1-(2-aminoethyl diphosphate). Phosphatidylethanolamine + KDO2-lipid A <=> Diacylglycerol + KDO2-lipid A 1-(2-aminoethyl diphosphate) (R11555, EC 2.7.8.43). Catalysed by lipid A ethanolaminephosphotransferase: Z1140, Z1579, yjdB.
- KDO2-lipid A 1-(2-aminoethyl diphosphate) => KDO2-lipid A 1,4'-bis(2-aminoethyl diphosphate). Phosphatidylethanolamine + KDO2-lipid A 1-(2-aminoethyl diphosphate) <=> Diacylglycerol + KDO2-lipid A 1,4'-bis(2-aminoethyl diphosphate) (R11557, EC 2.7.8.43). Catalysed by lipid A ethanolaminephosphotransferase: Z1140, Z1579, yjdB.
- KDO2-lipid A => 3'-O-Deacylated KDO2-lipid A. KDO2-lipid A + H2O <=> 3'-O-Deacylated KDO2-lipid A + (R)-3-(Tetradecanoyloxy)tetradecanoic acid (R12196, EC 3.1.1.-). Catalysed by lipid A 3-O-deacylase: Z0955.
- KDO2-lipid A => C16-KDO2-lipid A. Palmitoylphosphatidylcholine + KDO2-lipid A <=> 2-Acyl-sn-glycero-3-phosphocholine + C16-KDO2-lipid A (R12211, EC 2.3.1.251). Catalysed by lipid IVA palmitoyltransferase: crcA.
- Octadecanoyl-[acyl-carrier protein] + H. pylori KDO2-lipid IVA <=> Stearoyl-KDO2-lipid IVA + Acyl-carrier protein (R12193, EC 2.3.1.-). Catalysed by Kdo2-lipid IVA lauroyltransferase/acyltransferase: Z1690.
- 3-Deoxy-D-manno-octulosonyl-lipid IV(A) + CMP-3-deoxy-D-manno-octulosonate <=> Di[3-deoxy-D-manno-octulosonyl]-lipid IV(A) + CMP (R06285, EC 2.4.99.13). Catalysed by 3-deoxy-D-manno-octulosonic-acid transferase: kdtA.

[Other genes on the map]
- rfaC (Z5048): heptosyl transferase I; lipopolysaccharide core biosynthesis [K02841; EC 2.4.99.23]
- rfaF (Z5047): ADP-heptose--lps heptosyltransferase II; lipopolysaccharide core biosynthesis [K02843; EC 2.4.99.24]
- waaP (Z5054): putative LPS biosynthesis enzyme [K02848; EC 2.7.1.235]
- yijP (Z5513): orf, hypothetical protein [K19353; EC 2.7.8.-]
- waaQ (Z5056): putative LPS biosynthesis enzyme [K02849; EC 2.4.99.25]
- Z_L7027: hypothetical protein [K23160]
- yibD (Z5042): putative regulator [K19354; EC 2.4.1.-]
- waaY (Z5052): putative LPS biosynthesis protein [K02850; EC 2.7.1.-]
- rfaG (Z5055): glucosyltransferase I; lipopolysaccharide core biosynthesis [K02844; EC 2.4.1.-]
- waaI (Z5053): putative LPS biosynthesis enzyme [K03275; EC 2.4.1.-]
- waaJ (Z5051): putative LPS biosynthesis enzyme [K03279; EC 2.4.1.58]
- waaD (Z5050): putative LPS biosynthesis enzyme [K00713; EC 2.4.1.-]
- waaL (Z5049): putative LPS biosynthesis enzyme [K02847; EC 2.4.99.26]

Name of this pathway: Lipopolysaccharide biosynthesis - Escherichia coli O157:H7 EDL933 (EHEC)
KEGG pathway ece00540
Class: Metabolism > Glycan biosynthesis and metabolism

[Modules complete in this genome]
- KDO2-lipid A biosynthesis, Raetz pathway, LpxL-LpxM type (M00060)
